Cardiolipin Biosynthesis CL(i-15:0/17:0/i-19:0/a-21:0) (SMP0237766)

Organism: Homo sapiens
Category: Metabolite Pathway / Metabolic

Reactions among these elements
1. Dihydroxyacetone phosphate + NADH => Glycerol 3-phosphate + NAD; catalysed by Glycerol-3-phosphate dehydrogenase [NAD(+)], cytoplasmic (GPD1)
2. Isopentadecanoyl-CoA + Glycerol 3-phosphate => Coenzyme A + LysoPA(i-15:0/0:0); catalysed by Glycerol-3-phosphate acyltransferase

Proteins
Glycerol-3-phosphate dehydrogenase [NAD(+)], cytoplasmic (GPD1, P21695); 1-Acyl-sn-glycerol-3-phosphate acyltransferase epsilon (AGPAT5, Q9NUQ2); Phosphatidate cytidylyltransferase 2 (CDS2, O95674); CDP-diacylglycerol--glycerol-3-phosphate 3-phosphatidyltransferase, mitochondrial (PGS1, Q32NB8); Phosphatidylglycerophosphatase and protein-tyrosine phosphatase 1 (PTPMT1, Q8WUK0); Cardiolipin synthase (CRLS1, Q9UJA2); Glycerol-3-phosphate acyltransferase

Genes in the diagram
GPAM

Metabolites
CDP-DG(i-19:0/a-21:0); Coenzyme A; Cytidine monophosphate; Cytidine triphosphate; Dihydroxyacetone phosphate; Glycerol 3-phosphate; Heptadecanoyl-CoA; Hydrogen Ion; Isopentadecanoyl-CoA; LysoPA(i-15:0/0:0); NAD; NADH; PG(16:0/16:0); Phosphate; Pyrophosphate; Water

Summary
Cardiolipin (CL) is an important component of the inner mitochondrial membrane where it constitutes about 20% of the total lipid composition. It is essential for the optimal function of numerous enzymes that are involved in mitochondrial energy metabolism (Wikipedia). Cardiolipin biosynthesis occurs mainly in the mitochondria, but there also exists an alternative synthesis route for CDP-diacylglycerol that takes place in the endoplasmic reticulum. This second route may supplement this pathway. All membrane-localized enzymes are coloured dark green in the image. First, dihydroxyacetone phosphate (or glycerone phosphate) from glycolysis is used by the cytosolic enzyme glycerol-3-phosphate dehydrogenase [NAD(+)] to synthesize sn-glycerol 3-phosphate. Second, the mitochondrial outer membrane enzyme glycerol-3-phosphate acyltransferase esterifies an acyl-group to the sn-1 position of sn-glycerol 3-phosphate to form 1-acyl-sn-glycerol 3-phosphate (lysophosphatidic acid or LPA). Third, the enzyme 1-acyl-sn-glycerol-3-phosphate acyltransferase converts LPA into phosphatidic acid (PA or 1,2-diacyl-sn-glycerol 3-phosphate) by esterifying an acyl-group to the sn-2 position of the glycerol backbone. PA is then transferred to the inner mitochondrial membrane to continue cardiolipin synthesis. Fourth, magnesium-dependent phosphatidate cytidylyltransferase catalyzes the conversion of PA into CDP-diacylglycerol. Fifth, CDP-diacylglycerol--glycerol-3-phosphate 3-phosphatidyltransferase synthesizes phosphatidylglycerophosphate (PGP). Sixth, phosphatidylglycerophosphatase and protein-tyrosine phosphatase dephosphorylates PGP to form phosphatidylglycerol (PG). Last, cardiolipin synthase catalyzes the synthesis of cardiolipin by transferring a phosphatidyl group from a second CDP-diacylglycerol to PG. It requires a divalent metal cation cofactor.

References
PMID 16678169, PMID 21173190, PMID 22409430, PMID 16460752, PMID 24549054, PMID 7772607, PMID 14702039, PMID 17974005